Nitrogen cycle - Mycobacterium tuberculosis CDC1551
KEGG pathway mtc01310
Organism: Mycobacterium tuberculosis CDC1551 (Prokaryotes > Bacteria > Actinomycetota > Mycobacterium)
Genes are placed on KEGG's reference pathway by orthology. The organism may not use every step.
Class: Pathway map

This map is essentially the same as map00910 Nitrogen metabolism, but an emphasis here is how chemical compounds are transformed as a biogeochemical cycle and how different microorganisms are involved in specific transformation processes represented by KEGG module M numbers. They include: nitrogen fixation of converting atmospheric nitrogen to ammonia by diazotrophs, such as Rhizobium and Klebsiella, nitrification or oxidation of ammonia to nitrite and nitrate by denitrifying bacteria, such as Nitrosospira, denitrification or reduction of nitrate ultimately to molecular nitrogen by denitrifying bacteria, such as Pseudomonas, dissimilatory nitrate reduction from nitrate to ammonia by many bacteria including Enterobacteria, and annamox or anaerobic ammonium oxidation for conversion of nitrite and ammonium ion directly to molecular nitrogen by certain Planctomycetota. In the nitrogen cycle, eukaryotes are involved only in the energy-consuming assimilatory nitrate reduction. More details of organism groups responsible for each transformation step can be viewed from Taxonomy mapping.

## Dissimilatory nitrate reduction, nitrate => ammonia (module M00530, partly present)
Step 1: Nitrate => Nitrite. Nitrite + Acceptor + H2O <=> Nitrate + Reduced acceptor (R00798, EC 1.7.99.-). Catalysed by nitrate reductase / nitrite oxidoreductase, alpha subunit: narG (MT1198), MT1778; nitrate reductase / nitrite oxidoreductase, beta subunit: narH (MT1199); nitrate reductase gamma subunit: narI (MT1201). Alternatively: Nitrate + Hydroquinone <=> Nitrite + Quinone + H2O (R09497, EC 1.7.5.1). Catalysed by nitrate reductase / nitrite oxidoreductase, alpha subunit: narG, MT1778; nitrate reductase / nitrite oxidoreductase, beta subunit: narH; nitrate reductase gamma subunit: narI.
Step 2: Nitrite => Ammonia. Ammonia + 3 NAD+ + 2 H2O <=> Nitrite + 3 NADH + 3 H+ (R00787, EC 1.7.1.15). Catalysed by nitrite reductase (NADH) large subunit: nirB (MT0266).
